One subsystem of Path2Models BMID000000141531, a genome-scale metabolic model of Methylotenera sp. (strain 301): 2 reactions and 4 genes.
The model assigns no subsystems; reactions are grouped by the KEGG pathway of their KEGG reaction, so a group may be only a fragment of its pathway. Arrows are two-way because the pipeline did not curate directions.

1. L-glutamate:NAD+ oxidoreductase (deaminating), EC 1.4.1.2, 1.4.1.3, 1.4.1.4
   H2O + NAD(+) + L-glutamate <=> H(+) + NADH(2-) + NH4(+) + 2-oxoglutarate  (intracellular)
   Genes: M301_1439 or M301_2764 or M301_2765

2. L-Alanine:NAD+ oxidoreductase (deaminating), EC 1.4.1.1
   H2O + L-alanine zwitterion + NAD(+) <=> H(+) + NADH(2-) + NH4(+) + pyruvate  (intracellular)
   Genes: M301_1098

Genes: M301_1439, M301_2764, M301_2765, M301_1098

Subsystem: Taurine and hypotaurine metabolism